One subsystem of SRR9222331.asm1 (Gibbons-Lab/2021_microbiome_course_data), a genome-scale metabolic model of an organism or community that the file does not name: 26 reactions and 23 genes.
The model file names no subsystems; reactions are grouped by the subsystem or pathway that their identifiers have in BiGG, VMH, KEGG or MetaCyc, so a group may be only a fragment of its pathway.

reaction | equation | compartment | EC | gene rule | PMID
D-alanine-D-alanine dipeptidase | D-Alanyl-D-alanine + H2O → 2 D-Alanine | cytosol | 3.4.13.22 | k79_49_21 or k79_49_64 or k79_96_109 | -
L-alanyl-gamma-L-glutamate peptidase | L-alanine-L-glutamate + H2O → L-Alanine + L-Glutamate | cytosol | 3.4.13.18 | k79_129_41 or k79_55_18 | -
Murein D,D-endopeptidase (murein5px4p) (periplasm) | H2O + Two disacharide linked murein units, pentapeptide crosslinked tetrapeptide (A2pm->D-ala) (middle of chain) → Two linked disacharide pentapeptide and tetrapeptide murein units (uncrosslinked, middle of chain) | periplasm | - | k79_108_37 or k79_49_21 or k79_96_120 | -
Murein D,D-endopeptidase (murein4px4px4p) (periplasm) | H2O + Three disacharide linked murein units (tetrapeptide crosslinked tetrapeptide (A2pm->D-ala) & tetrapeptide corsslinked tetrapeptide (A2pm->D-ala)) (middle of chain) → Three disacharide linked murein units (tetrapeptide crosslinked tetrapeptide (A2pm->D-ala), one uncrosslinked tetrapaptide) (middle of chain) | periplasm | - | k79_108_37 or k79_49_21 or k79_96_120 | -
Murein lytic transglycosylase (murein4px4p4p) (periplasm) | Three disacharide linked murein units (tetrapeptide crosslinked tetrapeptide (A2pm->D-ala), one uncrosslinked tetrapaptide) (middle of chain) → N-Acetyl-D-glucosamine(anhydrous)N-Acetylmuramyl-tetrapeptide + Two disacharide linked murein units, tetrapeptide corsslinked tetrapeptide (A2pm->D-ala) (middle of chain) | periplasm | - | - | -
N-Acetyl-D-glucosamine(anhydrous)N-Acetylmuramyl-tetrapeptide amidase (periplasm) | N-Acetyl-D-glucosamine(anhydrous)N-Acetylmuramyl-tetrapeptide + H2O → L-alanine-D-glutamate-meso-2,6-diaminoheptanedioate-D-alanine + N-Acetyl-D-glucosamine(anhydrous)N-Acetylmuramic acid | periplasm | - | k79_4_24 or k79_53_15 or k79_75_24 | -
Tetrapeptide (LalaDgluMdapDala) transport via ABC system (periplasm) | L-alanine-D-glutamate-meso-2,6-diaminoheptanedioate-D-alanine [periplasm] + ATP [cytosol] + H2O [cytosol] → L-alanine-D-glutamate-meso-2,6-diaminoheptanedioate-D-alanine [cytosol] + ADP [cytosol] + H+ [cytosol] + Phosphate [cytosol] | several | - | k79_106_16 or k79_14_10 or (k79_106_16 and k79_113_34 and k79_14_10) or (k79_14_11 and k79_14_9 and k79_74_17) or (k79_119_10 and k79_14_11 and k79_14_9 and k79_74_17) | -
Tetrapeptide L,D-carboxypeptidase | L-alanine-D-glutamate-meso-2,6-diaminoheptanedioate-D-alanine + H2O → L-alanine-D-glutamate-meso-2,6-diaminoheptanedioate + D-Alanine | cytosol | - | k79_45_2 or k79_62_44 | -
UDP-N-acetylmuramate:L-alanyl-gamma-D-glutamyl-meso-diaminopimelate ligase | L-alanine-D-glutamate-meso-2,6-diaminoheptanedioate + ATP + UDP-N-acetylmuramate → ADP + H+ + Phosphate + UDP-N-acetylmuramoyl-L-alanyl-D-gamma-glutamyl-meso-2,6-diaminopimelate | cytosol | - | k79_111_77 | -
UDP-N-acetylmuramate:L-alanyl-gamma-D-glutamyl-meso-diaminopimelate-D-alanine ligase | L-alanine-D-glutamate-meso-2,6-diaminoheptanedioate-D-alanine + ATP + UDP-N-acetylmuramate → ADP + H+ + Phosphate + UDP-N-acetylmuramoyl-L-alanyl-D-gamma-glutamyl-meso-2,6-diaminopimelate-D-alanine | cytosol | - | k79_111_77 | -
UDP-N-acetylmuramoyl-L-alanyl-D-gamma-glutamyl-meso-2,6-diaminopimelate-D-alanine L,D-carboxypeptidase | H2O + UDP-N-acetylmuramoyl-L-alanyl-D-gamma-glutamyl-meso-2,6-diaminopimelate-D-alanine → D-Alanine + UDP-N-acetylmuramoyl-L-alanyl-D-gamma-glutamyl-meso-2,6-diaminopimelate | cytosol | - | k79_45_2 or k79_62_44 | -
GlcNAc-anhMurNAc tetrapeptide transport in via proton symport (periplasm) | N-Acetyl-D-glucosamine(anhydrous)N-Acetylmuramyl-tetrapeptide [periplasm] + H+ [periplasm] → N-Acetyl-D-glucosamine(anhydrous)N-Acetylmuramyl-tetrapeptide [cytosol] + H+ [cytosol] | several | - | - | -
N-Acetyl-D-glucosamine(anhydrous)N-Acetylmuramyl-tetrapeptide L,D-carboxypeptidase | N-Acetyl-D-glucosamine(anhydrous)N-Acetylmuramyl-tetrapeptide + H2O → D-Alanine + N-Acetyl-D-glucosamine(anhydrous)N-Acetylmuramyl-tripeptide | cytosol | - | k79_45_2 or k79_62_44 | -
N-Acetyl-D-glucosamine(anhydrous)N-Acetylmuramyl-tripeptide amidase | N-Acetyl-D-glucosamine(anhydrous)N-Acetylmuramyl-tripeptide + H2O → L-alanine-D-glutamate-meso-2,6-diaminoheptanedioate + N-Acetyl-D-glucosamine(anhydrous)N-Acetylmuramic acid | cytosol | - | - | -
N-Acetyl-D-glucosamine(anhydrous)N-Acetylmuramyl beta -1,4-N-acetylglucosaminidase | N-Acetyl-D-glucosamine(anhydrous)N-Acetylmuramic acid + H2O → N-Acetyl-D-glucosamine + 1,6-anhydrous-N-Acetylmuramate | cytosol | - | - | -
N-acetylglucosamine kinase | N-Acetyl-D-glucosamine + ATP → N-Acetyl-D-glucosamine 6-phosphate + ADP + H+ | cytosol | 2.7.1.59 | k79_74_23 or k79_75_32 | -
1,6-anhydrous-N-Acetylmuramate kinase | 1,6-anhydrous-N-Acetylmuramate + ATP + H2O → N-acetylmuramate 6-phosphate + ADP + H+ | cytosol | - | - | -
N-Acetyl-D-glucosamine(anhydrous)N-Acetylmuramyl-tetrapeptide beta -1,4-N-acetylglucosaminidase | N-Acetyl-D-glucosamine(anhydrous)N-Acetylmuramyl-tetrapeptide + H2O → N-Acetyl-D-glucosamine + 1,6-anhydrous-N-Acetylmuramyl-tetrapeptide | cytosol | - | - | -
Anhydrous-N-Acetylmuramyl-tetrapeptide L,D-carboxypeptidase | 1,6-anhydrous-N-Acetylmuramyl-tetrapeptide + H2O → D-Alanine + 1,6-anhydrous-N-Acetylmuramyl-tripeptide | cytosol | - | k79_45_2 or k79_62_44 | -
Anhydrous-N-Acetylmuramyl-tripeptide amidase | 1,6-anhydrous-N-Acetylmuramyl-tripeptide + H2O → L-alanine-D-glutamate-meso-2,6-diaminoheptanedioate + 1,6-anhydrous-N-Acetylmuramate | cytosol | - | - | -
Murein D,D-endopeptidase (murein4px4p) (periplasm) | H2O + Two disacharide linked murein units, tetrapeptide corsslinked tetrapeptide (A2pm->D-ala) (middle of chain) → Two linked disacharide tetrapeptide murein units (uncrosslinked, middle of chain) | periplasm | - | k79_108_37 or k79_49_21 or k79_96_120 | -
Murein lytic transglycosylase (murein4p4p) (periplasm) | Two linked disacharide tetrapeptide murein units (uncrosslinked, middle of chain) → 2 N-Acetyl-D-glucosamine(anhydrous)N-Acetylmuramyl-tetrapeptide | periplasm | - | - | -
Murein L,D-endopeptidase (murein5px3p) (periplasm) | H2O + Two disacharide linked murein units, pentapeptide corsslinked tripeptide (A2pm->A2pm) (middle of chain) → Two linked disacharide pentapeptide and tripeptide murein units (uncrosslinked, middle of chain) | periplasm | - | k79_108_37 or k79_53_8 | -
Murein lytic transglycosylase (murein4p3p) (periplasm) | Two linked disacharide tetrapeptide and tripeptide murein units (uncrosslinked, middle of chain) → N-Acetyl-D-glucosamine(anhydrous)N-Acetylmuramyl-tripeptide + N-Acetyl-D-glucosamine(anhydrous)N-Acetylmuramyl-tetrapeptide | periplasm | - | - | -
N-Acetyl-D-glucosamine(anhydrous)N-Acetylmuramyl-tripeptide amidase (periplasm) | N-Acetyl-D-glucosamine(anhydrous)N-Acetylmuramyl-tripeptide + H2O → L-alanine-D-glutamate-meso-2,6-diaminoheptanedioate + N-Acetyl-D-glucosamine(anhydrous)N-Acetylmuramic acid | periplasm | - | k79_4_24 or k79_53_15 or k79_75_24 | -
Tripeptide (LalaDgluMdap) transport via ABC system (periplasm) | L-alanine-D-glutamate-meso-2,6-diaminoheptanedioate [periplasm] + ATP [cytosol] + H2O [cytosol] → L-alanine-D-glutamate-meso-2,6-diaminoheptanedioate [cytosol] + ADP [cytosol] + H+ [cytosol] + Phosphate [cytosol] | several | - | k79_106_16 or k79_14_10 or (k79_106_16 and k79_113_34 and k79_14_10) or (k79_119_10 and k79_14_11 and k79_14_9 and k79_74_17) | -

Subsystem: Murein Recycling